One subsystem of modelSCE_HSA (edkerk/pcSecYeastSpecies), a genome-scale metabolic model of Saccharomyces cerevisiae S288C: 9745 reactions and 290 genes (part 11 of 40).
The model file names no subsystems; reactions are grouped by the subsystem or pathway that their identifiers have in BiGG, VMH, KEGG or MetaCyc, so a group may be only a fragment of its pathway.

2439. r_2710_fwd_complex_formation
   YPR140W_folding [mitochondrion] => r_2710_fwd_complex [cytoplasm]

2440. r_2710_rvs_complex_formation
   YPR140W_folding [mitochondrion] => r_2710_rvs_complex [cytoplasm]

2441. r_2711_fwd_complex_formation
   YPR140W_folding [mitochondrion] => r_2711_fwd_complex [cytoplasm]

2442. r_2711_rvs_complex_formation
   YPR140W_folding [mitochondrion] => r_2711_rvs_complex [cytoplasm]

2443. r_2712_fwd_complex_formation
   YPR140W_folding [mitochondrion] => r_2712_fwd_complex [cytoplasm]

2444. r_2712_rvs_complex_formation
   YPR140W_folding [mitochondrion] => r_2712_rvs_complex [cytoplasm]

2445. r_2713_fwd_complex_formation
   YPR140W_folding [mitochondrion] => r_2713_fwd_complex [cytoplasm]

2446. r_2713_rvs_complex_formation
   YPR140W_folding [mitochondrion] => r_2713_rvs_complex [cytoplasm]

2447. r_2714_fwd_complex_formation
   YPR140W_folding [mitochondrion] => r_2714_fwd_complex [cytoplasm]

2448. r_2714_rvs_complex_formation
   YPR140W_folding [mitochondrion] => r_2714_rvs_complex [cytoplasm]

2449. r_2715_fwd_complex_formation
   YPR140W_folding [mitochondrion] => r_2715_fwd_complex [cytoplasm]

2450. r_2715_rvs_complex_formation
   YPR140W_folding [mitochondrion] => r_2715_rvs_complex [cytoplasm]

2451. r_2716_fwd_complex_formation
   YPR140W_folding [mitochondrion] => r_2716_fwd_complex [cytoplasm]

2452. r_2716_rvs_complex_formation
   YPR140W_folding [mitochondrion] => r_2716_rvs_complex [cytoplasm]

2453. r_2717_fwd_complex_formation
   YPR140W_folding [mitochondrion] => r_2717_fwd_complex [cytoplasm]

2454. r_2717_rvs_complex_formation
   YPR140W_folding [mitochondrion] => r_2717_rvs_complex [cytoplasm]

2455. r_2718_fwd_complex_formation
   YPR140W_folding [mitochondrion] => r_2718_fwd_complex [cytoplasm]

2456. r_2718_rvs_complex_formation
   YPR140W_folding [mitochondrion] => r_2718_rvs_complex [cytoplasm]

2457. r_2719_fwd_complex_formation
   YPR140W_folding [mitochondrion] => r_2719_fwd_complex [cytoplasm]

2458. r_2719_rvs_complex_formation
   YPR140W_folding [mitochondrion] => r_2719_rvs_complex [cytoplasm]

2459. r_2720_fwd_complex_formation
   YPR140W_folding [mitochondrion] => r_2720_fwd_complex [cytoplasm]

2460. r_2720_rvs_complex_formation
   YPR140W_folding [mitochondrion] => r_2720_rvs_complex [cytoplasm]

2461. r_2721_fwd_complex_formation
   YPR140W_folding [mitochondrion] => r_2721_fwd_complex [cytoplasm]

2462. r_2721_rvs_complex_formation
   YPR140W_folding [mitochondrion] => r_2721_rvs_complex [cytoplasm]

2463. r_2722_fwd_complex_formation
   YPR140W_folding [mitochondrion] => r_2722_fwd_complex [cytoplasm]

2464. r_2722_rvs_complex_formation
   YPR140W_folding [mitochondrion] => r_2722_rvs_complex [cytoplasm]

2465. r_2723_fwd_complex_formation
   YPR140W_folding [mitochondrion] => r_2723_fwd_complex [cytoplasm]

2466. r_2723_rvs_complex_formation
   YPR140W_folding [mitochondrion] => r_2723_rvs_complex [cytoplasm]

2467. r_2724_fwd_complex_formation
   YPR140W_folding [mitochondrion] => r_2724_fwd_complex [cytoplasm]

2468. r_2724_rvs_complex_formation
   YPR140W_folding [mitochondrion] => r_2724_rvs_complex [cytoplasm]

2469. r_2725_fwd_complex_formation
   YPR140W_folding [mitochondrion] => r_2725_fwd_complex [cytoplasm]

2470. r_2725_rvs_complex_formation
   YPR140W_folding [mitochondrion] => r_2725_rvs_complex [cytoplasm]

2471. r_2726_fwd_complex_formation
   YPR140W_folding [mitochondrion] => r_2726_fwd_complex [cytoplasm]

2472. r_2726_rvs_complex_formation
   YPR140W_folding [mitochondrion] => r_2726_rvs_complex [cytoplasm]

2473. r_2727_fwd_complex_formation
   YPR140W_folding [mitochondrion] => r_2727_fwd_complex [cytoplasm]

2474. r_2727_rvs_complex_formation
   YPR140W_folding [mitochondrion] => r_2727_rvs_complex [cytoplasm]

2475. r_2728_fwd_complex_formation
   YPR140W_folding [mitochondrion] => r_2728_fwd_complex [cytoplasm]

2476. r_2728_rvs_complex_formation
   YPR140W_folding [mitochondrion] => r_2728_rvs_complex [cytoplasm]

2477. r_2729_fwd_complex_formation
   YPR140W_folding [mitochondrion] => r_2729_fwd_complex [cytoplasm]

2478. r_2729_rvs_complex_formation
   YPR140W_folding [mitochondrion] => r_2729_rvs_complex [cytoplasm]

2479. r_2730_fwd_complex_formation
   YPR140W_folding [mitochondrion] => r_2730_fwd_complex [cytoplasm]

2480. r_2730_rvs_complex_formation
   YPR140W_folding [mitochondrion] => r_2730_rvs_complex [cytoplasm]

2481. r_2731_fwd_complex_formation
   YPR140W_folding [mitochondrion] => r_2731_fwd_complex [cytoplasm]

2482. r_2731_rvs_complex_formation
   YPR140W_folding [mitochondrion] => r_2731_rvs_complex [cytoplasm]

2483. r_2732_fwd_complex_formation
   YPR140W_folding [mitochondrion] => r_2732_fwd_complex [cytoplasm]

2484. r_2732_rvs_complex_formation
   YPR140W_folding [mitochondrion] => r_2732_rvs_complex [cytoplasm]

2485. r_2733_fwd_complex_formation
   YPR140W_folding [mitochondrion] => r_2733_fwd_complex [cytoplasm]

2486. r_2733_rvs_complex_formation
   YPR140W_folding [mitochondrion] => r_2733_rvs_complex [cytoplasm]

2487. r_2734_fwd_complex_formation
   YPR140W_folding [mitochondrion] => r_2734_fwd_complex [cytoplasm]

2488. r_2734_rvs_complex_formation
   YPR140W_folding [mitochondrion] => r_2734_rvs_complex [cytoplasm]

2489. r_2735_fwd_complex_formation
   YPR140W_folding [mitochondrion] => r_2735_fwd_complex [cytoplasm]

2490. r_2735_rvs_complex_formation
   YPR140W_folding [mitochondrion] => r_2735_rvs_complex [cytoplasm]

2491. r_2736_fwd_complex_formation
   YPR140W_folding [mitochondrion] => r_2736_fwd_complex [cytoplasm]

2492. r_2736_rvs_complex_formation
   YPR140W_folding [mitochondrion] => r_2736_rvs_complex [cytoplasm]

2493. r_2737_fwd_complex_formation
   YPR140W_folding [mitochondrion] => r_2737_fwd_complex [cytoplasm]

2494. r_2737_rvs_complex_formation
   YPR140W_folding [mitochondrion] => r_2737_rvs_complex [cytoplasm]

2495. r_2738_fwd_complex_formation
   YPR140W_folding [mitochondrion] => r_2738_fwd_complex [cytoplasm]

2496. r_2738_rvs_complex_formation
   YPR140W_folding [mitochondrion] => r_2738_rvs_complex [cytoplasm]

2497. r_2739_fwd_complex_formation
   YPR140W_folding [mitochondrion] => r_2739_fwd_complex [cytoplasm]

2498. r_2739_rvs_complex_formation
   YPR140W_folding [mitochondrion] => r_2739_rvs_complex [cytoplasm]

2499. r_2740_fwd_complex_formation
   YPR140W_folding [mitochondrion] => r_2740_fwd_complex [cytoplasm]

2500. r_2740_rvs_complex_formation
   YPR140W_folding [mitochondrion] => r_2740_rvs_complex [cytoplasm]

2501. r_2741_fwd_complex_formation
   YPR140W_folding [mitochondrion] => r_2741_fwd_complex [cytoplasm]

2502. r_2741_rvs_complex_formation
   YPR140W_folding [mitochondrion] => r_2741_rvs_complex [cytoplasm]

2503. r_2742_fwd_complex_formation
   YPR140W_folding [mitochondrion] => r_2742_fwd_complex [cytoplasm]

2504. r_2742_rvs_complex_formation
   YPR140W_folding [mitochondrion] => r_2742_rvs_complex [cytoplasm]

2505. r_2743_fwd_complex_formation
   YPR140W_folding [mitochondrion] => r_2743_fwd_complex [cytoplasm]

2506. r_2743_rvs_complex_formation
   YPR140W_folding [mitochondrion] => r_2743_rvs_complex [cytoplasm]

2507. r_2744_fwd_complex_formation
   YPR140W_folding [mitochondrion] => r_2744_fwd_complex [cytoplasm]

2508. r_2744_rvs_complex_formation
   YPR140W_folding [mitochondrion] => r_2744_rvs_complex [cytoplasm]

2509. r_2745_fwd_complex_formation
   YPR140W_folding [mitochondrion] => r_2745_fwd_complex [cytoplasm]

2510. r_2745_rvs_complex_formation
   YPR140W_folding [mitochondrion] => r_2745_rvs_complex [cytoplasm]

2511. r_2746_fwd_complex_formation
   YPR140W_folding [mitochondrion] => r_2746_fwd_complex [cytoplasm]

2512. r_2746_rvs_complex_formation
   YPR140W_folding [mitochondrion] => r_2746_rvs_complex [cytoplasm]

2513. r_2747_fwd_complex_formation
   YPR140W_folding [mitochondrion] => r_2747_fwd_complex [cytoplasm]

2514. r_2747_rvs_complex_formation
   YPR140W_folding [mitochondrion] => r_2747_rvs_complex [cytoplasm]

2515. r_2748_fwd_complex_formation
   YPR140W_folding [mitochondrion] => r_2748_fwd_complex [cytoplasm]

2516. r_2748_rvs_complex_formation
   YPR140W_folding [mitochondrion] => r_2748_rvs_complex [cytoplasm]

2517. r_2749_fwd_complex_formation
   YPR140W_folding [mitochondrion] => r_2749_fwd_complex [cytoplasm]

2518. r_2749_rvs_complex_formation
   YPR140W_folding [mitochondrion] => r_2749_rvs_complex [cytoplasm]

2519. r_2750_fwd_complex_formation
   YPR140W_folding [mitochondrion] => r_2750_fwd_complex [cytoplasm]

2520. r_2750_rvs_complex_formation
   YPR140W_folding [mitochondrion] => r_2750_rvs_complex [cytoplasm]

2521. r_2751_fwd_complex_formation
   YPR140W_folding [mitochondrion] => r_2751_fwd_complex [cytoplasm]

2522. r_2751_rvs_complex_formation
   YPR140W_folding [mitochondrion] => r_2751_rvs_complex [cytoplasm]

2523. r_2752_fwd_complex_formation
   YPR140W_folding [mitochondrion] => r_2752_fwd_complex [cytoplasm]

2524. r_2752_rvs_complex_formation
   YPR140W_folding [mitochondrion] => r_2752_rvs_complex [cytoplasm]

2525. r_2753_fwd_complex_formation
   YPR140W_folding [mitochondrion] => r_2753_fwd_complex [cytoplasm]

2526. r_2753_rvs_complex_formation
   YPR140W_folding [mitochondrion] => r_2753_rvs_complex [cytoplasm]

2527. r_2754_fwd_complex_formation
   YPR140W_folding [mitochondrion] => r_2754_fwd_complex [cytoplasm]

2528. r_2754_rvs_complex_formation
   YPR140W_folding [mitochondrion] => r_2754_rvs_complex [cytoplasm]

2529. r_2755_fwd_complex_formation
   YPR140W_folding [mitochondrion] => r_2755_fwd_complex [cytoplasm]

2530. r_2755_rvs_complex_formation
   YPR140W_folding [mitochondrion] => r_2755_rvs_complex [cytoplasm]

2531. r_2756_fwd_complex_formation
   YPR140W_folding [mitochondrion] => r_2756_fwd_complex [cytoplasm]

2532. r_2756_rvs_complex_formation
   YPR140W_folding [mitochondrion] => r_2756_rvs_complex [cytoplasm]

2533. r_2757_fwd_complex_formation
   YPR140W_folding [mitochondrion] => r_2757_fwd_complex [cytoplasm]

2534. r_2757_rvs_complex_formation
   YPR140W_folding [mitochondrion] => r_2757_rvs_complex [cytoplasm]

2535. r_2758_fwd_complex_formation
   YPR140W_folding [mitochondrion] => r_2758_fwd_complex [cytoplasm]

2536. r_2758_rvs_complex_formation
   YPR140W_folding [mitochondrion] => r_2758_rvs_complex [cytoplasm]

2537. r_2759_fwd_complex_formation
   YPR140W_folding [mitochondrion] => r_2759_fwd_complex [cytoplasm]

2538. r_2759_rvs_complex_formation
   YPR140W_folding [mitochondrion] => r_2759_rvs_complex [cytoplasm]

2539. r_2760_fwd_complex_formation
   YPR140W_folding [mitochondrion] => r_2760_fwd_complex [cytoplasm]

2540. r_2760_rvs_complex_formation
   YPR140W_folding [mitochondrion] => r_2760_rvs_complex [cytoplasm]

2541. r_2761_fwd_complex_formation
   YPR140W_folding [mitochondrion] => r_2761_fwd_complex [cytoplasm]

2542. r_2761_rvs_complex_formation
   YPR140W_folding [mitochondrion] => r_2761_rvs_complex [cytoplasm]

2543. r_2762_fwd_complex_formation
   YPR140W_folding [mitochondrion] => r_2762_fwd_complex [cytoplasm]

2544. r_2762_rvs_complex_formation
   YPR140W_folding [mitochondrion] => r_2762_rvs_complex [cytoplasm]

2545. r_2763_fwd_complex_formation
   YPR140W_folding [mitochondrion] => r_2763_fwd_complex [cytoplasm]

2546. r_2763_rvs_complex_formation
   YPR140W_folding [mitochondrion] => r_2763_rvs_complex [cytoplasm]

2547. r_2764_fwd_complex_formation
   YPR140W_folding [mitochondrion] => r_2764_fwd_complex [cytoplasm]

2548. r_2764_rvs_complex_formation
   YPR140W_folding [mitochondrion] => r_2764_rvs_complex [cytoplasm]

2549. r_2765_fwd_complex_formation
   YPR140W_folding [mitochondrion] => r_2765_fwd_complex [cytoplasm]

2550. r_2765_rvs_complex_formation
   YPR140W_folding [mitochondrion] => r_2765_rvs_complex [cytoplasm]

2551. r_2766_fwd_complex_formation
   YPR140W_folding [mitochondrion] => r_2766_fwd_complex [cytoplasm]

2552. r_2766_rvs_complex_formation
   YPR140W_folding [mitochondrion] => r_2766_rvs_complex [cytoplasm]

2553. r_2767_fwd_complex_formation
   YPR140W_folding [mitochondrion] => r_2767_fwd_complex [cytoplasm]

2554. r_2767_rvs_complex_formation
   YPR140W_folding [mitochondrion] => r_2767_rvs_complex [cytoplasm]

2555. r_2768_fwd_complex_formation
   YPR140W_folding [mitochondrion] => r_2768_fwd_complex [cytoplasm]

2556. r_2768_rvs_complex_formation
   YPR140W_folding [mitochondrion] => r_2768_rvs_complex [cytoplasm]

2557. r_2769_fwd_complex_formation
   YPR140W_folding [mitochondrion] => r_2769_fwd_complex [cytoplasm]

2558. r_2769_rvs_complex_formation
   YPR140W_folding [mitochondrion] => r_2769_rvs_complex [cytoplasm]

2559. r_2770_fwd_complex_formation
   YPR140W_folding [mitochondrion] => r_2770_fwd_complex [cytoplasm]

2560. r_2770_rvs_complex_formation
   YPR140W_folding [mitochondrion] => r_2770_rvs_complex [cytoplasm]

2561. r_2771_fwd_complex_formation
   YPR140W_folding [mitochondrion] => r_2771_fwd_complex [cytoplasm]

2562. r_2771_rvs_complex_formation
   YPR140W_folding [mitochondrion] => r_2771_rvs_complex [cytoplasm]

2563. r_2772_fwd_complex_formation
   YPR140W_folding [mitochondrion] => r_2772_fwd_complex [cytoplasm]

2564. r_2772_rvs_complex_formation
   YPR140W_folding [mitochondrion] => r_2772_rvs_complex [cytoplasm]

2565. r_2773_fwd_complex_formation
   YPR140W_folding [mitochondrion] => r_2773_fwd_complex [cytoplasm]

2566. r_2773_rvs_complex_formation
   YPR140W_folding [mitochondrion] => r_2773_rvs_complex [cytoplasm]

2567. r_2774_fwd_complex_formation
   YPR140W_folding [mitochondrion] => r_2774_fwd_complex [cytoplasm]

2568. r_2774_rvs_complex_formation
   YPR140W_folding [mitochondrion] => r_2774_rvs_complex [cytoplasm]

2569. r_2775_fwd_complex_formation
   YPR140W_folding [mitochondrion] => r_2775_fwd_complex [cytoplasm]

2570. r_2775_rvs_complex_formation
   YPR140W_folding [mitochondrion] => r_2775_rvs_complex [cytoplasm]

2571. r_2776_fwd_complex_formation
   YPR140W_folding [mitochondrion] => r_2776_fwd_complex [cytoplasm]

2572. r_2776_rvs_complex_formation
   YPR140W_folding [mitochondrion] => r_2776_rvs_complex [cytoplasm]

2573. r_2777_fwd_complex_formation
   YPR140W_folding [mitochondrion] => r_2777_fwd_complex [cytoplasm]

2574. r_2777_rvs_complex_formation
   YPR140W_folding [mitochondrion] => r_2777_rvs_complex [cytoplasm]

2575. r_2778_fwd_complex_formation
   YPR140W_folding [mitochondrion] => r_2778_fwd_complex [cytoplasm]

2576. r_2778_rvs_complex_formation
   YPR140W_folding [mitochondrion] => r_2778_rvs_complex [cytoplasm]

2577. r_2779_fwd_complex_formation
   YPR140W_folding [mitochondrion] => r_2779_fwd_complex [cytoplasm]

2578. r_2779_rvs_complex_formation
   YPR140W_folding [mitochondrion] => r_2779_rvs_complex [cytoplasm]

2579. r_2780_fwd_complex_formation
   YPR140W_folding [mitochondrion] => r_2780_fwd_complex [cytoplasm]

2580. r_2780_rvs_complex_formation
   YPR140W_folding [mitochondrion] => r_2780_rvs_complex [cytoplasm]

2581. r_2781_fwd_complex_formation
   YPR140W_folding [mitochondrion] => r_2781_fwd_complex [cytoplasm]

2582. r_2781_rvs_complex_formation
   YPR140W_folding [mitochondrion] => r_2781_rvs_complex [cytoplasm]

2583. r_2782_fwd_complex_formation
   YPR140W_folding [mitochondrion] => r_2782_fwd_complex [cytoplasm]

2584. r_2782_rvs_complex_formation
   YPR140W_folding [mitochondrion] => r_2782_rvs_complex [cytoplasm]

2585. r_2783_fwd_complex_formation
   YPR140W_folding [mitochondrion] => r_2783_fwd_complex [cytoplasm]

2586. r_2783_rvs_complex_formation
   YPR140W_folding [mitochondrion] => r_2783_rvs_complex [cytoplasm]

2587. r_2784_fwd_complex_formation
   YPR140W_folding [mitochondrion] => r_2784_fwd_complex [cytoplasm]

2588. r_2784_rvs_complex_formation
   YPR140W_folding [mitochondrion] => r_2784_rvs_complex [cytoplasm]

2589. r_2785_fwd_complex_formation
   YPR140W_folding [mitochondrion] => r_2785_fwd_complex [cytoplasm]

2590. r_2785_rvs_complex_formation
   YPR140W_folding [mitochondrion] => r_2785_rvs_complex [cytoplasm]

2591. r_2786_fwd_complex_formation
   YPR140W_folding [mitochondrion] => r_2786_fwd_complex [cytoplasm]

2592. r_2786_rvs_complex_formation
   YPR140W_folding [mitochondrion] => r_2786_rvs_complex [cytoplasm]

2593. r_2787_fwd_complex_formation
   YPR140W_folding [mitochondrion] => r_2787_fwd_complex [cytoplasm]

2594. r_2787_rvs_complex_formation
   YPR140W_folding [mitochondrion] => r_2787_rvs_complex [cytoplasm]

2595. r_2788_fwd_complex_formation
   YPR140W_folding [mitochondrion] => r_2788_fwd_complex [cytoplasm]

2596. r_2788_rvs_complex_formation
   YPR140W_folding [mitochondrion] => r_2788_rvs_complex [cytoplasm]

2597. r_2789_fwd_complex_formation
   YPR140W_folding [mitochondrion] => r_2789_fwd_complex [cytoplasm]

2598. r_2789_rvs_complex_formation
   YPR140W_folding [mitochondrion] => r_2789_rvs_complex [cytoplasm]

2599. r_2790_fwd_complex_formation
   YPR140W_folding [mitochondrion] => r_2790_fwd_complex [cytoplasm]

2600. r_2790_rvs_complex_formation
   YPR140W_folding [mitochondrion] => r_2790_rvs_complex [cytoplasm]

2601. r_2791_fwd_complex_formation
   YPR140W_folding [mitochondrion] => r_2791_fwd_complex [cytoplasm]

2602. r_2791_rvs_complex_formation
   YPR140W_folding [mitochondrion] => r_2791_rvs_complex [cytoplasm]

2603. r_2792_fwd_complex_formation
   YPR140W_folding [mitochondrion] => r_2792_fwd_complex [cytoplasm]

2604. r_2792_rvs_complex_formation
   YPR140W_folding [mitochondrion] => r_2792_rvs_complex [cytoplasm]

2605. r_2793_fwd_complex_formation
   YPR140W_folding [mitochondrion] => r_2793_fwd_complex [cytoplasm]

2606. r_2793_rvs_complex_formation
   YPR140W_folding [mitochondrion] => r_2793_rvs_complex [cytoplasm]

2607. r_2794_fwd_complex_formation
   YPR140W_folding [mitochondrion] => r_2794_fwd_complex [cytoplasm]

2608. r_2794_rvs_complex_formation
   YPR140W_folding [mitochondrion] => r_2794_rvs_complex [cytoplasm]

2609. r_2795_fwd_complex_formation
   YPR140W_folding [mitochondrion] => r_2795_fwd_complex [cytoplasm]

2610. r_2795_rvs_complex_formation
   YPR140W_folding [mitochondrion] => r_2795_rvs_complex [cytoplasm]

2611. r_2796_fwd_complex_formation
   YPR140W_folding [mitochondrion] => r_2796_fwd_complex [cytoplasm]

2612. r_2796_rvs_complex_formation
   YPR140W_folding [mitochondrion] => r_2796_rvs_complex [cytoplasm]

2613. r_2797_fwd_complex_formation
   YPR140W_folding [mitochondrion] => r_2797_fwd_complex [cytoplasm]

2614. r_2797_rvs_complex_formation
   YPR140W_folding [mitochondrion] => r_2797_rvs_complex [cytoplasm]

2615. r_2798_fwd_complex_formation
   YPR140W_folding [mitochondrion] => r_2798_fwd_complex [cytoplasm]

2616. r_2798_rvs_complex_formation
   YPR140W_folding [mitochondrion] => r_2798_rvs_complex [cytoplasm]

2617. r_2799_fwd_complex_formation
   YPR140W_folding [mitochondrion] => r_2799_fwd_complex [cytoplasm]

2618. r_2799_rvs_complex_formation
   YPR140W_folding [mitochondrion] => r_2799_rvs_complex [cytoplasm]

2619. r_2800_fwd_complex_formation
   YPR140W_folding [mitochondrion] => r_2800_fwd_complex [cytoplasm]

2620. r_2800_rvs_complex_formation
   YPR140W_folding [mitochondrion] => r_2800_rvs_complex [cytoplasm]

2621. r_2801_fwd_complex_formation
   YPR140W_folding [mitochondrion] => r_2801_fwd_complex [cytoplasm]

2622. r_2801_rvs_complex_formation
   YPR140W_folding [mitochondrion] => r_2801_rvs_complex [cytoplasm]

2623. r_2802_fwd_complex_formation
   YPR140W_folding [mitochondrion] => r_2802_fwd_complex [cytoplasm]

2624. r_2802_rvs_complex_formation
   YPR140W_folding [mitochondrion] => r_2802_rvs_complex [cytoplasm]

2625. r_2803_fwd_complex_formation
   YPR140W_folding [mitochondrion] => r_2803_fwd_complex [cytoplasm]

2626. r_2803_rvs_complex_formation
   YPR140W_folding [mitochondrion] => r_2803_rvs_complex [cytoplasm]

2627. r_2804_fwd_complex_formation
   YPR140W_folding [mitochondrion] => r_2804_fwd_complex [cytoplasm]

2628. r_2804_rvs_complex_formation
   YPR140W_folding [mitochondrion] => r_2804_rvs_complex [cytoplasm]

2629. r_2805_fwd_complex_formation
   YPR140W_folding [mitochondrion] => r_2805_fwd_complex [cytoplasm]

2630. r_2805_rvs_complex_formation
   YPR140W_folding [mitochondrion] => r_2805_rvs_complex [cytoplasm]

2631. r_2806_fwd_complex_formation
   YPR140W_folding [mitochondrion] => r_2806_fwd_complex [cytoplasm]

2632. r_2806_rvs_complex_formation
   YPR140W_folding [mitochondrion] => r_2806_rvs_complex [cytoplasm]

2633. r_2807_fwd_complex_formation
   YPR140W_folding [mitochondrion] => r_2807_fwd_complex [cytoplasm]

2634. r_2807_rvs_complex_formation
   YPR140W_folding [mitochondrion] => r_2807_rvs_complex [cytoplasm]

2635. r_2808_fwd_complex_formation
   YPR140W_folding [mitochondrion] => r_2808_fwd_complex [cytoplasm]

2636. r_2808_rvs_complex_formation
   YPR140W_folding [mitochondrion] => r_2808_rvs_complex [cytoplasm]

2637. r_2809_fwd_complex_formation
   YPR140W_folding [mitochondrion] => r_2809_fwd_complex [cytoplasm]

2638. r_2809_rvs_complex_formation
   YPR140W_folding [mitochondrion] => r_2809_rvs_complex [cytoplasm]

2639. r_2810_fwd_complex_formation
   YPR140W_folding [mitochondrion] => r_2810_fwd_complex [cytoplasm]

2640. r_2810_rvs_complex_formation
   YPR140W_folding [mitochondrion] => r_2810_rvs_complex [cytoplasm]

2641. r_2811_fwd_complex_formation
   YPR140W_folding [mitochondrion] => r_2811_fwd_complex [cytoplasm]

2642. r_2811_rvs_complex_formation
   YPR140W_folding [mitochondrion] => r_2811_rvs_complex [cytoplasm]

2643. r_2844_complex_formation
   YNL267W_folding [nucleus] => r_2844_complex [cytoplasm]

2644. r_2845_complex_formation
   YNL267W_folding [nucleus] => r_2845_complex [cytoplasm]

2645. r_2846_complex_formation
   YNL267W_folding [nucleus] => r_2846_complex [cytoplasm]

2646. r_2847_complex_formation
   YNL267W_folding [nucleus] => r_2847_complex [cytoplasm]

2647. r_2848_complex_formation
   YNL267W_folding [nucleus] => r_2848_complex [cytoplasm]

2648. r_2849_complex_formation
   YNL267W_folding [nucleus] => r_2849_complex [cytoplasm]

2649. r_2850_complex_formation
   YNL267W_folding [nucleus] => r_2850_complex [cytoplasm]

2650. r_2851_complex_formation
   YNL267W_folding [nucleus] => r_2851_complex [cytoplasm]

2651. r_2852_complex_formation
   YBR097W_folding [Golgi] + YLR240W_folding [Golgi] => r_2852_complex [cytoplasm]

2652. r_2853_complex_formation
   YBR097W_folding [Golgi] + YLR240W_folding [Golgi] => r_2853_complex [cytoplasm]

2653. r_2854_complex_formation
   YBR097W_folding [Golgi] + YLR240W_folding [Golgi] => r_2854_complex [cytoplasm]

2654. r_2855_complex_formation
   YBR097W_folding [Golgi] + YLR240W_folding [Golgi] => r_2855_complex [cytoplasm]

2655. r_2856_complex_formation
   YBR097W_folding [Golgi] + YLR240W_folding [Golgi] => r_2856_complex [cytoplasm]

2656. r_2857_complex_formation
   YBR097W_folding [Golgi] + YLR240W_folding [Golgi] => r_2857_complex [cytoplasm]

2657. r_2858_complex_formation
   YBR097W_folding [Golgi] + YLR240W_folding [Golgi] => r_2858_complex [cytoplasm]

2658. r_2859_complex_formation
   YBR097W_folding [Golgi] + YLR240W_folding [Golgi] => r_2859_complex [cytoplasm]

2659. r_2860_complex_formation
   YDR208W_folding [nucleus] => r_2860_complex [cytoplasm]

2660. r_2861_complex_formation
   YDR208W_folding [nucleus] => r_2861_complex [cytoplasm]

2661. r_2862_complex_formation
   YDR208W_folding [nucleus] => r_2862_complex [cytoplasm]

2662. r_2863_complex_formation
   YDR208W_folding [nucleus] => r_2863_complex [cytoplasm]

2663. r_2864_complex_formation
   YDR208W_folding [nucleus] => r_2864_complex [cytoplasm]

2664. r_2865_complex_formation
   YDR208W_folding [nucleus] => r_2865_complex [cytoplasm]

2665. r_2866_complex_formation
   YDR208W_folding [nucleus] => r_2866_complex [cytoplasm]

2666. r_2867_complex_formation
   YDR208W_folding [nucleus] => r_2867_complex [cytoplasm]

2667. r_2868_complex_formation
   YDR208W_folding [nucleus] => r_2868_complex [cytoplasm]

2668. r_2869_complex_formation
   YDR208W_folding [nucleus] => r_2869_complex [cytoplasm]

2669. r_2870_complex_formation
   YDR208W_folding [nucleus] => r_2870_complex [cytoplasm]

2670. r_2871_complex_formation
   YDR208W_folding [nucleus] => r_2871_complex [cytoplasm]

2671. r_2872_complex_formation
   YDR208W_folding [nucleus] => r_2872_complex [cytoplasm]

2672. r_2873_complex_formation
   YDR208W_folding [nucleus] => r_2873_complex [cytoplasm]

2673. r_2874_complex_formation
   YDR208W_folding [nucleus] => r_2874_complex [cytoplasm]

2674. r_2875_complex_formation
   YDR208W_folding [nucleus] => r_2875_complex [cytoplasm]

2675. r_2884_fwd_complex_formation
   YNR008W_folding [endoplasmic reticulum] => r_2884_fwd_complex [cytoplasm]

2676. r_2884_rvs_complex_formation
   YNR008W_folding [endoplasmic reticulum] => r_2884_rvs_complex [cytoplasm]

2677. r_2885_fwd_complex_formation
   YNR008W_folding [endoplasmic reticulum] => r_2885_fwd_complex [cytoplasm]

2678. r_2885_rvs_complex_formation
   YNR008W_folding [endoplasmic reticulum] => r_2885_rvs_complex [cytoplasm]

2679. r_2886_fwd_complex_formation
   YNR008W_folding [endoplasmic reticulum] => r_2886_fwd_complex [cytoplasm]

2680. r_2886_rvs_complex_formation
   YNR008W_folding [endoplasmic reticulum] => r_2886_rvs_complex [cytoplasm]

2681. r_2887_fwd_complex_formation
   YNR008W_folding [endoplasmic reticulum] => r_2887_fwd_complex [cytoplasm]

2682. r_2887_rvs_complex_formation
   YNR008W_folding [endoplasmic reticulum] => r_2887_rvs_complex [cytoplasm]

2683. r_2888_fwd_complex_formation
   YNR008W_folding [endoplasmic reticulum] => r_2888_fwd_complex [cytoplasm]

2684. r_2888_rvs_complex_formation
   YNR008W_folding [endoplasmic reticulum] => r_2888_rvs_complex [cytoplasm]

2685. r_2889_fwd_complex_formation
   YNR008W_folding [endoplasmic reticulum] => r_2889_fwd_complex [cytoplasm]

2686. r_2889_rvs_complex_formation
   YNR008W_folding [endoplasmic reticulum] => r_2889_rvs_complex [cytoplasm]

2687. r_2890_fwd_complex_formation
   YNR008W_folding [endoplasmic reticulum] => r_2890_fwd_complex [cytoplasm]

2688. r_2890_rvs_complex_formation
   YNR008W_folding [endoplasmic reticulum] => r_2890_rvs_complex [cytoplasm]

2689. r_2891_fwd_complex_formation
   YNR008W_folding [endoplasmic reticulum] => r_2891_fwd_complex [cytoplasm]

2690. r_2891_rvs_complex_formation
   YNR008W_folding [endoplasmic reticulum] => r_2891_rvs_complex [cytoplasm]

2691. r_2892_fwd_complex_formation
   YNR008W_folding [endoplasmic reticulum] => r_2892_fwd_complex [cytoplasm]

2692. r_2892_rvs_complex_formation
   YNR008W_folding [endoplasmic reticulum] => r_2892_rvs_complex [cytoplasm]

2693. r_2893_fwd_complex_formation
   YNR008W_folding [endoplasmic reticulum] => r_2893_fwd_complex [cytoplasm]

2694. r_2893_rvs_complex_formation
   YNR008W_folding [endoplasmic reticulum] => r_2893_rvs_complex [cytoplasm]

2695. r_2894_fwd_complex_formation
   YNR008W_folding [endoplasmic reticulum] => r_2894_fwd_complex [cytoplasm]

2696. r_2894_rvs_complex_formation
   YNR008W_folding [endoplasmic reticulum] => r_2894_rvs_complex [cytoplasm]

2697. r_2895_fwd_complex_formation
   YNR008W_folding [endoplasmic reticulum] => r_2895_fwd_complex [cytoplasm]

2698. r_2895_rvs_complex_formation
   YNR008W_folding [endoplasmic reticulum] => r_2895_rvs_complex [cytoplasm]

2699. r_2896_fwd_complex_formation
   YNR008W_folding [endoplasmic reticulum] => r_2896_fwd_complex [cytoplasm]

2700. r_2896_rvs_complex_formation
   YNR008W_folding [endoplasmic reticulum] => r_2896_rvs_complex [cytoplasm]

2701. r_2897_fwd_complex_formation
   YNR008W_folding [endoplasmic reticulum] => r_2897_fwd_complex [cytoplasm]

2702. r_2897_rvs_complex_formation
   YNR008W_folding [endoplasmic reticulum] => r_2897_rvs_complex [cytoplasm]

2703. r_2898_fwd_complex_formation
   YNR008W_folding [endoplasmic reticulum] => r_2898_fwd_complex [cytoplasm]

2704. r_2898_rvs_complex_formation
   YNR008W_folding [endoplasmic reticulum] => r_2898_rvs_complex [cytoplasm]

2705. r_2899_fwd_complex_formation
   YNR008W_folding [endoplasmic reticulum] => r_2899_fwd_complex [cytoplasm]

2706. r_2899_rvs_complex_formation
   YNR008W_folding [endoplasmic reticulum] => r_2899_rvs_complex [cytoplasm]

2707. r_2900_fwd_complex_formation
   YNR008W_folding [endoplasmic reticulum] => r_2900_fwd_complex [cytoplasm]

2708. r_2900_rvs_complex_formation
   YNR008W_folding [endoplasmic reticulum] => r_2900_rvs_complex [cytoplasm]

2709. r_2901_fwd_complex_formation
   YNR008W_folding [endoplasmic reticulum] => r_2901_fwd_complex [cytoplasm]

2710. r_2901_rvs_complex_formation
   YNR008W_folding [endoplasmic reticulum] => r_2901_rvs_complex [cytoplasm]

2711. r_2902_fwd_complex_formation
   YNR008W_folding [endoplasmic reticulum] => r_2902_fwd_complex [cytoplasm]

2712. r_2902_rvs_complex_formation
   YNR008W_folding [endoplasmic reticulum] => r_2902_rvs_complex [cytoplasm]

2713. r_2903_fwd_complex_formation
   YNR008W_folding [endoplasmic reticulum] => r_2903_fwd_complex [cytoplasm]

2714. r_2903_rvs_complex_formation
   YNR008W_folding [endoplasmic reticulum] => r_2903_rvs_complex [cytoplasm]

2715. r_2904_fwd_complex_formation
   YNR008W_folding [endoplasmic reticulum] => r_2904_fwd_complex [cytoplasm]

2716. r_2904_rvs_complex_formation
   YNR008W_folding [endoplasmic reticulum] => r_2904_rvs_complex [cytoplasm]

2717. r_2905_fwd_complex_formation
   YNR008W_folding [endoplasmic reticulum] => r_2905_fwd_complex [cytoplasm]

2718. r_2905_rvs_complex_formation
   YNR008W_folding [endoplasmic reticulum] => r_2905_rvs_complex [cytoplasm]

2719. r_2906_fwd_complex_formation
   YNR008W_folding [endoplasmic reticulum] => r_2906_fwd_complex [cytoplasm]

2720. r_2906_rvs_complex_formation
   YNR008W_folding [endoplasmic reticulum] => r_2906_rvs_complex [cytoplasm]

2721. r_2907_fwd_complex_formation
   YNR008W_folding [endoplasmic reticulum] => r_2907_fwd_complex [cytoplasm]

2722. r_2907_rvs_complex_formation
   YNR008W_folding [endoplasmic reticulum] => r_2907_rvs_complex [cytoplasm]

2723. r_2908_fwd_complex_formation
   YNR008W_folding [endoplasmic reticulum] => r_2908_fwd_complex [cytoplasm]

2724. r_2908_rvs_complex_formation
   YNR008W_folding [endoplasmic reticulum] => r_2908_rvs_complex [cytoplasm]

2725. r_2909_fwd_complex_formation
   YNR008W_folding [endoplasmic reticulum] => r_2909_fwd_complex [cytoplasm]

2726. r_2909_rvs_complex_formation
   YNR008W_folding [endoplasmic reticulum] => r_2909_rvs_complex [cytoplasm]

2727. r_2910_fwd_complex_formation
   YNR008W_folding [endoplasmic reticulum] => r_2910_fwd_complex [cytoplasm]

2728. r_2910_rvs_complex_formation
   YNR008W_folding [endoplasmic reticulum] => r_2910_rvs_complex [cytoplasm]

2729. r_2911_fwd_complex_formation
   YNR008W_folding [endoplasmic reticulum] => r_2911_fwd_complex [cytoplasm]

2730. r_2911_rvs_complex_formation
   YNR008W_folding [endoplasmic reticulum] => r_2911_rvs_complex [cytoplasm]

2731. r_2912_fwd_complex_formation
   YNR008W_folding [endoplasmic reticulum] => r_2912_fwd_complex [cytoplasm]

2732. r_2912_rvs_complex_formation
   YNR008W_folding [endoplasmic reticulum] => r_2912_rvs_complex [cytoplasm]

2733. r_2913_fwd_complex_formation
   YNR008W_folding [endoplasmic reticulum] => r_2913_fwd_complex [cytoplasm]

2734. r_2913_rvs_complex_formation
   YNR008W_folding [endoplasmic reticulum] => r_2913_rvs_complex [cytoplasm]

2735. r_2914_fwd_complex_formation
   YNR008W_folding [endoplasmic reticulum] => r_2914_fwd_complex [cytoplasm]

2736. r_2914_rvs_complex_formation
   YNR008W_folding [endoplasmic reticulum] => r_2914_rvs_complex [cytoplasm]

2737. r_2915_fwd_complex_formation
   YNR008W_folding [endoplasmic reticulum] => r_2915_fwd_complex [cytoplasm]

2738. r_2915_rvs_complex_formation
   YNR008W_folding [endoplasmic reticulum] => r_2915_rvs_complex [cytoplasm]

2739. r_2916_fwd_complex_formation
   YNR008W_folding [endoplasmic reticulum] => r_2916_fwd_complex [cytoplasm]

2740. r_2916_rvs_complex_formation
   YNR008W_folding [endoplasmic reticulum] => r_2916_rvs_complex [cytoplasm]

2741. r_2917_fwd_complex_formation
   YNR008W_folding [endoplasmic reticulum] => r_2917_fwd_complex [cytoplasm]

2742. r_2917_rvs_complex_formation
   YNR008W_folding [endoplasmic reticulum] => r_2917_rvs_complex [cytoplasm]

2743. r_2918_fwd_complex_formation
   YNR008W_folding [endoplasmic reticulum] => r_2918_fwd_complex [cytoplasm]

2744. r_2918_rvs_complex_formation
   YNR008W_folding [endoplasmic reticulum] => r_2918_rvs_complex [cytoplasm]

2745. r_2919_fwd_complex_formation
   YNR008W_folding [endoplasmic reticulum] => r_2919_fwd_complex [cytoplasm]

2746. r_2919_rvs_complex_formation
   YNR008W_folding [endoplasmic reticulum] => r_2919_rvs_complex [cytoplasm]

2747. r_2920_fwd_complex_formation
   YNR008W_folding [endoplasmic reticulum] => r_2920_fwd_complex [cytoplasm]

2748. r_2920_rvs_complex_formation
   YNR008W_folding [endoplasmic reticulum] => r_2920_rvs_complex [cytoplasm]

2749. r_2921_fwd_complex_formation
   YNR008W_folding [endoplasmic reticulum] => r_2921_fwd_complex [cytoplasm]

2750. r_2921_rvs_complex_formation
   YNR008W_folding [endoplasmic reticulum] => r_2921_rvs_complex [cytoplasm]

2751. r_2922_fwd_complex_formation
   YNR008W_folding [endoplasmic reticulum] => r_2922_fwd_complex [cytoplasm]

2752. r_2922_rvs_complex_formation
   YNR008W_folding [endoplasmic reticulum] => r_2922_rvs_complex [cytoplasm]

2753. r_2923_fwd_complex_formation
   YNR008W_folding [endoplasmic reticulum] => r_2923_fwd_complex [cytoplasm]

2754. r_2923_rvs_complex_formation
   YNR008W_folding [endoplasmic reticulum] => r_2923_rvs_complex [cytoplasm]

2755. r_2924_fwd_complex_formation
   YNR008W_folding [endoplasmic reticulum] => r_2924_fwd_complex [cytoplasm]

2756. r_2924_rvs_complex_formation
   YNR008W_folding [endoplasmic reticulum] => r_2924_rvs_complex [cytoplasm]

2757. r_2925_fwd_complex_formation
   YNR008W_folding [endoplasmic reticulum] => r_2925_fwd_complex [cytoplasm]

2758. r_2925_rvs_complex_formation
   YNR008W_folding [endoplasmic reticulum] => r_2925_rvs_complex [cytoplasm]

2759. r_2926_fwd_complex_formation
   YNR008W_folding [endoplasmic reticulum] => r_2926_fwd_complex [cytoplasm]

2760. r_2926_rvs_complex_formation
   YNR008W_folding [endoplasmic reticulum] => r_2926_rvs_complex [cytoplasm]

2761. r_2927_fwd_complex_formation
   YNR008W_folding [endoplasmic reticulum] => r_2927_fwd_complex [cytoplasm]

2762. r_2927_rvs_complex_formation
   YNR008W_folding [endoplasmic reticulum] => r_2927_rvs_complex [cytoplasm]

2763. r_2928_fwd_complex_formation
   YNR008W_folding [endoplasmic reticulum] => r_2928_fwd_complex [cytoplasm]

2764. r_2928_rvs_complex_formation
   YNR008W_folding [endoplasmic reticulum] => r_2928_rvs_complex [cytoplasm]

2765. r_2929_fwd_complex_formation
   YNR008W_folding [endoplasmic reticulum] => r_2929_fwd_complex [cytoplasm]

2766. r_2929_rvs_complex_formation
   YNR008W_folding [endoplasmic reticulum] => r_2929_rvs_complex [cytoplasm]

2767. r_2930_fwd_complex_formation
   YNR008W_folding [endoplasmic reticulum] => r_2930_fwd_complex [cytoplasm]

2768. r_2930_rvs_complex_formation
   YNR008W_folding [endoplasmic reticulum] => r_2930_rvs_complex [cytoplasm]

2769. r_2931_fwd_complex_formation
   YNR008W_folding [endoplasmic reticulum] => r_2931_fwd_complex [cytoplasm]

2770. r_2931_rvs_complex_formation
   YNR008W_folding [endoplasmic reticulum] => r_2931_rvs_complex [cytoplasm]

2771. r_2932_fwd_complex_formation
   YNR008W_folding [endoplasmic reticulum] => r_2932_fwd_complex [cytoplasm]

2772. r_2932_rvs_complex_formation
   YNR008W_folding [endoplasmic reticulum] => r_2932_rvs_complex [cytoplasm]

2773. r_2933_fwd_complex_formation
   YNR008W_folding [endoplasmic reticulum] => r_2933_fwd_complex [cytoplasm]

2774. r_2933_rvs_complex_formation
   YNR008W_folding [endoplasmic reticulum] => r_2933_rvs_complex [cytoplasm]

2775. r_2934_fwd_complex_formation
   YNR008W_folding [endoplasmic reticulum] => r_2934_fwd_complex [cytoplasm]

2776. r_2934_rvs_complex_formation
   YNR008W_folding [endoplasmic reticulum] => r_2934_rvs_complex [cytoplasm]

2777. r_2935_fwd_complex_formation
   YNR008W_folding [endoplasmic reticulum] => r_2935_fwd_complex [cytoplasm]

2778. r_2935_rvs_complex_formation
   YNR008W_folding [endoplasmic reticulum] => r_2935_rvs_complex [cytoplasm]

2779. r_2936_fwd_complex_formation
   YNR008W_folding [endoplasmic reticulum] => r_2936_fwd_complex [cytoplasm]

2780. r_2936_rvs_complex_formation
   YNR008W_folding [endoplasmic reticulum] => r_2936_rvs_complex [cytoplasm]

2781. r_2937_fwd_complex_formation
   YNR008W_folding [endoplasmic reticulum] => r_2937_fwd_complex [cytoplasm]

2782. r_2937_rvs_complex_formation
   YNR008W_folding [endoplasmic reticulum] => r_2937_rvs_complex [cytoplasm]

2783. r_2938_fwd_complex_formation
   YNR008W_folding [endoplasmic reticulum] => r_2938_fwd_complex [cytoplasm]

2784. r_2938_rvs_complex_formation
   YNR008W_folding [endoplasmic reticulum] => r_2938_rvs_complex [cytoplasm]

2785. r_2939_fwd_complex_formation
   YNR008W_folding [endoplasmic reticulum] => r_2939_fwd_complex [cytoplasm]

2786. r_2939_rvs_complex_formation
   YNR008W_folding [endoplasmic reticulum] => r_2939_rvs_complex [cytoplasm]

2787. r_2940_fwd_complex_formation
   YNR008W_folding [endoplasmic reticulum] => r_2940_fwd_complex [cytoplasm]

2788. r_2940_rvs_complex_formation
   YNR008W_folding [endoplasmic reticulum] => r_2940_rvs_complex [cytoplasm]

2789. r_2941_fwd_complex_formation
   YNR008W_folding [endoplasmic reticulum] => r_2941_fwd_complex [cytoplasm]

2790. r_2941_rvs_complex_formation
   YNR008W_folding [endoplasmic reticulum] => r_2941_rvs_complex [cytoplasm]

2791. r_2942_fwd_complex_formation
   YNR008W_folding [endoplasmic reticulum] => r_2942_fwd_complex [cytoplasm]

2792. r_2942_rvs_complex_formation
   YNR008W_folding [endoplasmic reticulum] => r_2942_rvs_complex [cytoplasm]

2793. r_2943_fwd_complex_formation
   YNR008W_folding [endoplasmic reticulum] => r_2943_fwd_complex [cytoplasm]

2794. r_2943_rvs_complex_formation
   YNR008W_folding [endoplasmic reticulum] => r_2943_rvs_complex [cytoplasm]

2795. r_2944_fwd_complex_formation
   YNR008W_folding [endoplasmic reticulum] => r_2944_fwd_complex [cytoplasm]

Subsystem: Transport